One subsystem of AGORA2 Escherichia coli STEC B2F1, a genome-scale metabolic model of Escherichia coli STEC B2F1, version 2.01: 1147 reactions (part 2 of 6).

reaction | equation | compartment | EC | gene rule | PMID
Release of B12 by SIMPle Diffusion, periplasmatic | Adenosylcobalamin [cytosol] → Adenosylcobalamin [periplasm] | several | - | - | -
2-Oxoglutarate diffusion extracellular to periplasm | 2-Oxoglutarate [extracellular space] ⇌ 2-Oxoglutarate [periplasm] | several | - | - | -
2-oxoglutarate reversible transport via symport, periplasmatic | 2-Oxoglutarate [periplasm] + H+ [periplasm] ⇌ 2-Oxoglutarate [cytosol] + H+ [cytosol] | several | - | - | -
L-alanyl-L-aspartate diffusion extracellular to periplasm | L-alanyl-L-aspartate [extracellular space] ⇌ L-alanyl-L-aspartate [periplasm] | several | - | - | -
L-alanyl-L-aspartate transport via ABC system, periplasmatic | L-alanyl-L-aspartate [periplasm] + ATP [cytosol] + H2O [cytosol] → ADP [cytosol] + L-alanyl-L-aspartate [cytosol] + H+ [cytosol] + phosphate [cytosol] | several | - | - | -
L-alanyl-L-glutamine diffusion extracellular to periplasm | L-alanyl-L-glutamine [extracellular space] ⇌ L-alanyl-L-glutamine [periplasm] | several | - | - | -
L-alanyl-L-glutamine transport via ABC system, periplasmatic | L-alanyl-L-glutamine [periplasm] + ATP [cytosol] + H2O [cytosol] → ADP [cytosol] + L-alanyl-L-glutamine [cytosol] + H+ [cytosol] + phosphate [cytosol] | several | - | - | -
L-alanyl-L-glutamate diffusion extracellular to periplasm | L-alanyl-L-glutamate [extracellular space] ⇌ L-alanyl-L-glutamate [periplasm] | several | - | - | -
L-alanyl-L-glutamate transport via ABC system, periplasmatic | L-alanyl-L-glutamate [periplasm] + ATP [cytosol] + H2O [cytosol] → ADP [cytosol] + L-alanyl-L-glutamate [cytosol] + H+ [cytosol] + phosphate [cytosol] | several | - | - | -
L-alanylglycine diffusion extracellular to periplasm | L-alanylglycine [extracellular space] ⇌ L-alanylglycine [periplasm] | several | - | - | -
L-alanylglycine transport via ABC system, periplasmatic | L-alanylglycine [periplasm] + ATP [cytosol] + H2O [cytosol] → ADP [cytosol] + L-alanylglycine [cytosol] + H+ [cytosol] + phosphate [cytosol] | several | - | - | -
L-alanyl-L-histidine diffusion extracellular to periplasm | L-alanyl-L-histidine [extracellular space] ⇌ L-alanyl-L-histidine [periplasm] | several | - | - | -
L-alanyl-L-histidine transport via ABC system, periplasmatic | L-alanyl-L-histidine [periplasm] + ATP [cytosol] + H2O [cytosol] → ADP [cytosol] + L-alanyl-L-histidine [cytosol] + H+ [cytosol] + phosphate [cytosol] | several | - | - | -
L-alanyl-L-leucine diffusion extracellular to periplasm | L-alanyl-L-leucine [extracellular space] ⇌ L-alanyl-L-leucine [periplasm] | several | - | - | -
L-alanyl-L-leucine transport via ABC system, periplasmatic | L-alanyl-L-leucine [periplasm] + ATP [cytosol] + H2O [cytosol] → ADP [cytosol] + L-alanyl-L-leucine [cytosol] + H+ [cytosol] + phosphate [cytosol] | several | - | - | -
L-alanyl-L-threonine diffusion extracellular to periplasm | L-alanyl-L-threonine [extracellular space] ⇌ L-alanyl-L-threonine [periplasm] | several | - | - | -
L-alanyl-L-threonine transport via ABC system, periplasmatic | L-alanyl-L-threonine [periplasm] + ATP [cytosol] + H2O [cytosol] → ADP [cytosol] + L-alanyl-L-threonine [cytosol] + H+ [cytosol] + phosphate [cytosol] | several | - | - | -
D-alanine diffusion extracellular to periplasm | D-alanine [extracellular space] ⇌ D-alanine [periplasm] | several | - | - | -
D-Alanine Transport via Proton Symport, periplasmatic | D-alanine [periplasm] + H+ [periplasm] ⇌ D-alanine [cytosol] + H+ [cytosol] | several | - | - | -
L-alanine diffusion extracellular to periplasm | L-alanine [extracellular space] ⇌ L-alanine [periplasm] | several | - | - | -
Transport of Alanine via Pat4, periplasmatic | L-alanine [periplasm] ⇌ L-alanine [cytosol] | several | - | - | -
L-alanine transport in via proton symport, periplasmatic | L-alanine [periplasm] + H+ [periplasm] → L-alanine [cytosol] + H+ [cytosol] | several | - | - | -
Allantoin diffusion extracellular to periplasm | Allantoin [extracellular space] ⇌ Allantoin [periplasm] | several | - | - | -
Allatoin transport in via proton symport, periplasmatic | Allantoin [periplasm] + H+ [periplasm] ⇌ Allantoin [cytosol] + H+ [cytosol] | several | - | - | -
4-Hydroxyalprazolam Glucuronide diffusion extracellular to periplasm | 4-Hydroxyalprazolam Glucuronide [extracellular space] ⇌ 4-Hydroxyalprazolam Glucuronide [periplasm] | several | - | - | -
Glucuronate transport in via proton symport 4-Hydroxyalprazolam Glucuronide, periplasmatic | 4-Hydroxyalprazolam Glucuronide [periplasm] + H+ [periplasm] → 4-Hydroxyalprazolam Glucuronide [cytosol] + H+ [cytosol] | several | - | - | -
beta-glucuronidase reaction product export 4-Hydroxyalprazolam, periplasmatic | 4-Hydroxyalprazolam [cytosol] → 4-Hydroxyalprazolam [periplasm] | several | - | - | -
4-Hydroxyalprazolam diffusion extracellular to periplasm | 4-Hydroxyalprazolam [extracellular space] ⇌ 4-Hydroxyalprazolam [periplasm] | several | - | - | -
Alpha-Hydroxyalprazolam Glucuronide diffusion extracellular to periplasm | Alpha-Hydroxyalprazolam Glucuronide [extracellular space] ⇌ Alpha-Hydroxyalprazolam Glucuronide [periplasm] | several | - | - | -
Glucuronate transport in via proton symport Alpha-Hydroxyalprazolam Glucuronide, periplasmatic | Alpha-Hydroxyalprazolam Glucuronide [periplasm] + H+ [periplasm] → Alpha-Hydroxyalprazolam Glucuronide [cytosol] + H+ [cytosol] | several | - | - | -
beta-glucuronidase reaction product export Alpha-Hydroxyalprazolam, periplasmatic | Alpha-Hydroxyalprazolam [cytosol] → Alpha-Hydroxyalprazolam [periplasm] | several | - | - | -
Alpha-Hydroxyalprazolam diffusion extracellular to periplasm | Alpha-Hydroxyalprazolam [extracellular space] ⇌ Alpha-Hydroxyalprazolam [periplasm] | several | - | - | -
Desmethylalfentanil Glucuronide (AM14 Glucuronide) diffusion extracellular to periplasm | Desmethylalfentanil Glucuronide (AM14 Glucuronide) [extracellular space] ⇌ Desmethylalfentanil Glucuronide (AM14 Glucuronide) [periplasm] | several | - | - | -
Glucuronate transport in via proton symport Desmethylalfentanil Glucuronide (AM14 Glucuronide), periplasmatic | Desmethylalfentanil Glucuronide (AM14 Glucuronide) [periplasm] + H+ [periplasm] → Desmethylalfentanil Glucuronide (AM14 Glucuronide) [cytosol] + H+ [cytosol] | several | - | - | -
beta-glucuronidase reaction product export Desmethylalfentanil (AM14), periplasmatic | Desmethylalfentanil (AM14) [cytosol] → Desmethylalfentanil (AM14) [periplasm] | several | - | - | -
Desmethylalfentanil (AM14) diffusion extracellular to periplasm | Desmethylalfentanil (AM14) [extracellular space] ⇌ Desmethylalfentanil (AM14) [periplasm] | several | - | - | -
beta-glucuronidase reaction product export AM1c (cyclosporine), periplasmatic | AM1c (cyclosporine) [cytosol] → AM1c (cyclosporine) [periplasm] | several | - | - | -
AM1c (cyclosporine) diffusion extracellular to periplasm | AM1c (cyclosporine) [extracellular space] ⇌ AM1c (cyclosporine) [periplasm] | several | - | - | -
AM1c-glucuronide (cyclosporine) diffusion extracellular to periplasm | AM1c-glucuronide (cyclosporine) [extracellular space] ⇌ AM1c-glucuronide (cyclosporine) [periplasm] | several | - | - | -
Glucuronate transport in via proton symport AM1c-glucuronide (cyclosporine), periplasmatic | AM1c-glucuronide (cyclosporine) [periplasm] + H+ [periplasm] → AM1c-glucuronide (cyclosporine) [cytosol] + H+ [cytosol] | several | - | - | -
N-(4-Hydroxyphenyl)Propanamide Glucuronide (AM5 Glucuronide) diffusion extracellular to periplasm | N-(4-Hydroxyphenyl)Propanamide Glucuronide (AM5 Glucuronide) [extracellular space] ⇌ N-(4-Hydroxyphenyl)Propanamide Glucuronide (AM5 Glucuronide) [periplasm] | several | - | - | -
Glucuronate transport in via proton symport N-(4-Hydroxyphenyl)Propanamide Glucuronide (AM5 Glucuronide), periplasmatic | N-(4-Hydroxyphenyl)Propanamide Glucuronide (AM5 Glucuronide) [periplasm] + H+ [periplasm] → N-(4-Hydroxyphenyl)Propanamide Glucuronide (AM5 Glucuronide) [cytosol] + H+ [cytosol] | several | - | - | -
beta-glucuronidase reaction product export N-(4-Hydroxyphenyl)Propanamide (AM5), periplasmatic | N-(4-Hydroxyphenyl)Propanamide (AM5) [cytosol] → N-(4-Hydroxyphenyl)Propanamide (AM5) [periplasm] | several | - | - | -
N-(4-Hydroxyphenyl)Propanamide (AM5) diffusion extracellular to periplasm | N-(4-Hydroxyphenyl)Propanamide (AM5) [extracellular space] ⇌ N-(4-Hydroxyphenyl)Propanamide (AM5) [periplasm] | several | - | - | -
Desmethylnoralfentanil Glucuronide (AM6 Glucuronide) diffusion extracellular to periplasm | Desmethylnoralfentanil Glucuronide (AM6 Glucuronide) [extracellular space] ⇌ Desmethylnoralfentanil Glucuronide (AM6 Glucuronide) [periplasm] | several | - | - | -
Glucuronate transport in via proton symport Desmethylnoralfentanil Glucuronide (AM6 Glucuronide), periplasmatic | Desmethylnoralfentanil Glucuronide (AM6 Glucuronide) [periplasm] + H+ [periplasm] → Desmethylnoralfentanil Glucuronide (AM6 Glucuronide) [cytosol] + H+ [cytosol] | several | - | - | -
beta-glucuronidase reaction product export Desmethylnoralfentanil (AM6), periplasmatic | Desmethylnoralfentanil (AM6) [cytosol] → Desmethylnoralfentanil (AM6) [periplasm] | several | - | - | -
Desmethylnoralfentanil (AM6) diffusion extracellular to periplasm | Desmethylnoralfentanil (AM6) [extracellular space] ⇌ Desmethylnoralfentanil (AM6) [periplasm] | several | - | - | -
Carboxylamiodarone Glucuronide (M19) diffusion extracellular to periplasm | Carboxylamiodarone Glucuronide (M19) [extracellular space] ⇌ Carboxylamiodarone Glucuronide (M19) [periplasm] | several | - | - | -
Glucuronate transport in via proton symport Carboxylamiodarone Glucuronide (M19), periplasmatic | Carboxylamiodarone Glucuronide (M19) [periplasm] + H+ [periplasm] → Carboxylamiodarone Glucuronide (M19) [cytosol] + H+ [cytosol] | several | - | - | -
beta-glucuronidase reaction product export Carboxylamiodarone (M12), periplasmatic | Carboxylamiodarone (M12) [cytosol] → Carboxylamiodarone (M12) [periplasm] | several | - | - | -
Carboxylamiodarone (M12) diffusion extracellular to periplasm | Carboxylamiodarone (M12) [extracellular space] ⇌ Carboxylamiodarone (M12) [periplasm] | several | - | - | -
Amiodarone Glucuronide (M16) diffusion extracellular to periplasm | Amiodarone Glucuronide (M16) [extracellular space] ⇌ Amiodarone Glucuronide (M16) [periplasm] | several | - | - | -
Glucuronate transport in via proton symport Amiodarone Glucuronide (M16), periplasmatic | Amiodarone Glucuronide (M16) [periplasm] + H+ [periplasm] → Amiodarone Glucuronide (M16) [cytosol] + H+ [cytosol] | several | - | - | -
beta-glucuronidase reaction product export Amiodarone, periplasmatic | Amiodarone [cytosol] → Amiodarone [periplasm] | several | - | - | -
Amiodarone diffusion extracellular to periplasm | Amiodarone [extracellular space] ⇌ Amiodarone [periplasm] | several | - | - | -
Amantadine M6 Glucuronide diffusion extracellular to periplasm | Amantadine M6 Glucuronide [extracellular space] ⇌ Amantadine M6 Glucuronide [periplasm] | several | - | - | -
Glucuronate transport in via proton symport Amantadine M6 Glucuronide, periplasmatic | Amantadine M6 Glucuronide [periplasm] + H+ [periplasm] → Amantadine M6 Glucuronide [cytosol] + H+ [cytosol] | several | - | - | -
beta-glucuronidase reaction product export Oxidation Product Of M3 M6, periplasmatic | Oxidation Product Of M3 M6 [cytosol] → Oxidation Product Of M3 M6 [periplasm] | several | - | - | -
Oxidation Product Of M3 M6 diffusion extracellular to periplasm | Oxidation Product Of M3 M6 [extracellular space] ⇌ Oxidation Product Of M3 M6 [periplasm] | several | - | - | -
4-Aminobenzoylglycine Glucuronide diffusion extracellular to periplasm | 4-Aminobenzoylglycine Glucuronide [extracellular space] ⇌ 4-Aminobenzoylglycine Glucuronide [periplasm] | several | - | - | -
Glucuronate transport in via proton symport 4-Aminobenzoylglycine Glucuronide, periplasmatic | 4-Aminobenzoylglycine Glucuronide [periplasm] + H+ [periplasm] → 4-Aminobenzoylglycine Glucuronide [cytosol] + H+ [cytosol] | several | - | - | -
beta-glucuronidase reaction product export 4-Aminobenzoylglycine, periplasmatic | 4-Aminobenzoylglycine [cytosol] → 4-Aminobenzoylglycine [periplasm] | several | - | - | -
4-Aminobenzoylglycine diffusion extracellular to periplasm | 4-Aminobenzoylglycine [extracellular space] ⇌ 4-Aminobenzoylglycine [periplasm] | several | - | - | -
7-Amino Nitrozepam diffusion extracellular to periplasm | 7-Amino Nitrozepam [extracellular space] ⇌ 7-Amino Nitrozepam [periplasm] | several | - | - | -
L-arabinose diffusion extracellular to periplasm | L-arabinose [extracellular space] ⇌ L-arabinose [periplasm] | several | - | - | -
L-arabinose transport via ABC system, periplasmatic | L-arabinose [periplasm] + ATP [cytosol] + H2O [cytosol] → ADP [cytosol] + L-arabinose [cytosol] + H+ [cytosol] + phosphate [cytosol] | several | 3.6.3.17 | - | -
Arbutin diffusion extracellular to periplasm | Arbutin [extracellular space] ⇌ Arbutin [periplasm] | several | - | - | -
arbutin transport via PEP:Pyr PTS, periplasmatic | Arbutin [periplasm] + Phosphoenolpyruvate [cytosol] → Arbutin 6-phosphate [cytosol] + Pyruvate [cytosol] | several | - | - | -
L-arginine diffusion extracellular to periplasm | L-arginine [extracellular space] ⇌ L-arginine [periplasm] | several | - | - | -
Y+Lat2 Utilized Transport, periplasmatic | L-arginine [periplasm] + Ornithine [cytosol] ⇌ L-arginine [cytosol] + Ornithine [periplasm] | several | - | - | -
ornithine transport via ABC system, periplasmatic | ATP [cytosol] + H2O [cytosol] + Ornithine [periplasm] → ADP [cytosol] + H+ [cytosol] + Ornithine [cytosol] + phosphate [cytosol] | several | 3.6.3.21 | - | -
putrescine/ornithine antiporter, periplasmatic | Ornithine [cytosol] + Putrescine [periplasm] ⇌ Ornithine [periplasm] + Putrescine [cytosol] | several | - | - | -
Ornithine diffusion extracellular to periplasm | Ornithine [extracellular space] ⇌ Ornithine [periplasm] | several | - | - | -
putrescine excretion (cytosol to extracellular), periplasmatic | Putrescine [cytosol] → Putrescine [periplasm] | several | - | - | -
Putrescine-ABC transport, periplasmatic | ATP [cytosol] + H2O [cytosol] + Putrescine [periplasm] → ADP [cytosol] + H+ [cytosol] + phosphate [cytosol] + Putrescine [cytosol] | several | 3.6.3.31 | - | -
putrescine transport in via proton symport, periplasmatic | H+ [periplasm] + Putrescine [periplasm] → H+ [cytosol] + Putrescine [cytosol] | several | - | - | -
Putrescine diffusion extracellular to periplasm | Putrescine [extracellular space] ⇌ Putrescine [periplasm] | several | - | - | -
L-asparagine diffusion extracellular to periplasm | L-asparagine [extracellular space] ⇌ L-asparagine [periplasm] | several | - | - | -
L-asparagine reversible transport via proton symport, periplasmatic | L-asparagine [periplasm] + H+ [periplasm] ⇌ L-asparagine [cytosol] + H+ [cytosol] | several | - | - | -
arsenite diffusion extracellular to periplasm | arsenite [extracellular space] ⇌ arsenite [periplasm] | several | - | - | -
arsenite transport via diffusion, periplasmatic | arsenite [periplasm] ⇌ arsenite [cytosol] | several | - | - | -
arsenate diffusion extracellular to periplasm | arsenate [extracellular space] ⇌ arsenate [periplasm] | several | - | - | -
Arsenate transport via permease, periplasmatic | arsenate [periplasm] ⇌ arsenate [cytosol] | several | - | - | -
L-aspartate diffusion extracellular to periplasm | L-aspartate [extracellular space] ⇌ L-aspartate [periplasm] | several | - | - | -
L-aspartate transport via ABC system, periplasmatic | L-aspartate [periplasm] + ATP [cytosol] + H2O [cytosol] → ADP [cytosol] + L-aspartate [cytosol] + H+ [cytosol] + phosphate [cytosol] | several | 3.6.3.21 | - | -
Aspartate transport via proton symport (2 H) irreversible, periplasmatic | L-aspartate [periplasm] + 2 H+ [periplasm] → L-aspartate [cytosol] + 2 H+ [cytosol] | several | - | - | -
L-asparate transport via proton symport (3 H), periplasmatic | L-aspartate [periplasm] + 3 H+ [periplasm] → L-aspartate [cytosol] + 3 H+ [cytosol] | several | - | - | -
beta-glucuronidase reaction product export atorvastatin-acid, periplasmatic | atorvastatin-acid [cytosol] → atorvastatin-acid [periplasm] | several | - | - | -
atorvastatin-acid diffusion extracellular to periplasm | atorvastatin-acid [extracellular space] ⇌ atorvastatin-acid [periplasm] | several | - | - | -
atorvastatin-acyl-glucuronide / G2 diffusion extracellular to periplasm | atorvastatin-acyl-glucuronide / G2 [extracellular space] ⇌ atorvastatin-acyl-glucuronide / G2 [periplasm] | several | - | - | -
Glucuronate transport in via proton symport atorvastatin-acyl-glucuronide / G2, periplasmatic | atorvastatin-acyl-glucuronide / G2 [periplasm] + H+ [periplasm] → atorvastatin-acyl-glucuronide / G2 [cytosol] + H+ [cytosol] | several | - | - | -
atorvastatin-ether-glucuronide -G1 diffusion extracellular to periplasm | atorvastatin-ether-glucuronide -G1 [extracellular space] ⇌ atorvastatin-ether-glucuronide -G1 [periplasm] | several | - | - | -
Glucuronate transport in via proton symport atorvastatin-ether-glucuronide -G1, periplasmatic | atorvastatin-ether-glucuronide -G1 [periplasm] + H+ [periplasm] → atorvastatin-ether-glucuronide -G1 [cytosol] + H+ [cytosol] | several | - | - | -
atorvastatin-lactone-ether-glucuronide / G3 diffusion extracellular to periplasm | atorvastatin-lactone-ether-glucuronide / G3 [extracellular space] ⇌ atorvastatin-lactone-ether-glucuronide / G3 [periplasm] | several | - | - | -
Glucuronate transport in via proton symport atorvastatin-lactone-ether-glucuronide / G3, periplasmatic | atorvastatin-lactone-ether-glucuronide / G3 [periplasm] + H+ [periplasm] → atorvastatin-lactone-ether-glucuronide / G3 [cytosol] + H+ [cytosol] | several | - | - | -
beta-glucuronidase reaction product export atorvastatin-lactone, periplasmatic | atorvastatin-lactone [cytosol] → atorvastatin-lactone [periplasm] | several | - | - | -
atorvastatin-lactone diffusion extracellular to periplasm | atorvastatin-lactone [extracellular space] ⇌ atorvastatin-lactone [periplasm] | several | - | - | -
Bis-(P-Hydroxy-Phenyl)-Pyridyl-2-Methane Glucuronide diffusion extracellular to periplasm | Bis-(P-Hydroxy-Phenyl)-Pyridyl-2-Methane Glucuronide [extracellular space] ⇌ Bis-(P-Hydroxy-Phenyl)-Pyridyl-2-Methane Glucuronide [periplasm] | several | - | - | -
Glucuronate transport in via proton symport Bis-(P-Hydroxy-Phenyl)-Pyridyl-2-Methane Glucuronide, periplasmatic | Bis-(P-Hydroxy-Phenyl)-Pyridyl-2-Methane Glucuronide [periplasm] + H+ [periplasm] → Bis-(P-Hydroxy-Phenyl)-Pyridyl-2-Methane Glucuronide [cytosol] + H+ [cytosol] | several | - | - | -
beta-glucuronidase reaction product export (Bis-(P-Hydroxyphenyl)-Pyridyl-2-Methane, periplasmatic | (Bis-(P-Hydroxyphenyl)-Pyridyl-2-Methane [cytosol] → (Bis-(P-Hydroxyphenyl)-Pyridyl-2-Methane [periplasm] | several | - | - | -
(Bis-(P-Hydroxyphenyl)-Pyridyl-2-Methane diffusion extracellular to periplasm | (Bis-(P-Hydroxyphenyl)-Pyridyl-2-Methane [extracellular space] ⇌ (Bis-(P-Hydroxyphenyl)-Pyridyl-2-Methane [periplasm] | several | - | - | -
beta-glucuronidase reaction product export BILR 355, periplasmatic | BILR 355 [cytosol] → BILR 355 [periplasm] | several | - | - | -
BILR 355 diffusion extracellular to periplasm | BILR 355 [extracellular space] ⇌ BILR 355 [periplasm] | several | - | - | -
BILR M10 diffusion extracellular to periplasm | BILR M10 [extracellular space] ⇌ BILR M10 [periplasm] | several | - | - | -
Glucuronate transport in via proton symport BILR M10, periplasmatic | BILR M10 [periplasm] + H+ [periplasm] → BILR M10 [cytosol] + H+ [cytosol] | several | - | - | -
BILR M12 diffusion extracellular to periplasm | BILR M12 [extracellular space] ⇌ BILR M12 [periplasm] | several | - | - | -
Glucuronate transport in via proton symport BILR M12, periplasmatic | BILR M12 [periplasm] + H+ [periplasm] → BILR M12 [cytosol] + H+ [cytosol] | several | - | - | -
beta-glucuronidase reaction product export BILR M14, periplasmatic | BILR M14 [cytosol] → BILR M14 [periplasm] | several | - | - | -
BILR M14 diffusion extracellular to periplasm | BILR M14 [extracellular space] ⇌ BILR M14 [periplasm] | several | - | - | -
BILR M15 diffusion extracellular to periplasm | BILR M15 [extracellular space] ⇌ BILR M15 [periplasm] | several | - | - | -
Glucuronate transport in via proton symport BILR M15, periplasmatic | BILR M15 [periplasm] + H+ [periplasm] → BILR M15 [cytosol] + H+ [cytosol] | several | - | - | -
BILR M16 diffusion extracellular to periplasm | BILR M16 [extracellular space] ⇌ BILR M16 [periplasm] | several | - | - | -
Glucuronate transport in via proton symport BILR M16, periplasmatic | BILR M16 [periplasm] + H+ [periplasm] → BILR M16 [cytosol] + H+ [cytosol] | several | - | - | -
beta-glucuronidase reaction product export BILR M7, periplasmatic | BILR M7 [cytosol] → BILR M7 [periplasm] | several | - | - | -
BILR M7 diffusion extracellular to periplasm | BILR M7 [extracellular space] ⇌ BILR M7 [periplasm] | several | - | - | -
Bosentan Glucuronide diffusion extracellular to periplasm | Bosentan Glucuronide [extracellular space] ⇌ Bosentan Glucuronide [periplasm] | several | - | - | -
Glucuronate transport in via proton symport Bosentan Glucuronide, periplasmatic | Bosentan Glucuronide [periplasm] + H+ [periplasm] → Bosentan Glucuronide [cytosol] + H+ [cytosol] | several | - | - | -
beta-glucuronidase reaction product export Bosentan, periplasmatic | Bosentan [cytosol] → Bosentan [periplasm] | several | - | - | -
Bosentan diffusion extracellular to periplasm | Bosentan [extracellular space] ⇌ Bosentan [periplasm] | several | - | - | -
Biotin diffusion extracellular to periplasm | Biotin [extracellular space] ⇌ Biotin [periplasm] | several | - | - | -
Biotin uptake via permease (reversible), periplasmatic | Biotin [periplasm] ⇌ Biotin [cytosol] | several | - | - | -
butanesulfonate diffusion extracellular to periplasm | butanesulfonate [extracellular space] ⇌ butanesulfonate [periplasm] | several | - | - | -
butanesulfonate transport via ABC system, periplasmatic | ATP [cytosol] + butanesulfonate [periplasm] + H2O [cytosol] → ADP [cytosol] + butanesulfonate [cytosol] + H+ [cytosol] + phosphate [cytosol] | several | - | - | -
butyrate diffusion extracellular to periplasm | Butyrate [extracellular space] ⇌ Butyrate [periplasm] | several | - | - | -
Butyrate Transport via Proton Symport, Reversible, periplasmatic | Butyrate [periplasm] + H+ [periplasm] ⇌ Butyrate [cytosol] + H+ [cytosol] | several | - | - | -
Benzamide transport via proton symport, periplasm | Benzamide [periplasm] + H+ [periplasm] ⇌ Benzamide [cytosol] + H+ [cytosol] | several | - | - | -
Benzoic Acid Glucuronide diffusion extracellular to periplasm | Benzoic Acid Glucuronide [extracellular space] ⇌ Benzoic Acid Glucuronide [periplasm] | several | - | - | -
Glucuronate transport in via proton symport Benzoic Acid Glucuronide, periplasmatic | Benzoic Acid Glucuronide [periplasm] + H+ [periplasm] → Benzoic Acid Glucuronide [cytosol] + H+ [cytosol] | several | - | - | -
beta-glucuronidase reaction product export Benzoate, periplasmatic | benzoate [cytosol] → benzoate [periplasm] | several | - | - | -
benzoate diffusion extracellular to periplasm | benzoate [extracellular space] ⇌ benzoate [periplasm] | several | - | - | -
chenodeoxycholate diffusion extracellular to periplasm | chenodeoxycholate [extracellular space] ⇌ chenodeoxycholate [periplasm] | several | - | - | -
Bile acid transport, chenodeoxycholate, periplasmatic | chenodeoxycholate [periplasm] + H+ [periplasm] ⇌ chenodeoxycholate [cytosol] + H+ [cytosol] | several | - | - | -
calcium(2+) diffusion extracellular to periplasm | calcium(2+) [extracellular space] ⇌ calcium(2+) [periplasm] | several | 3.6.3.8 | - | -
Calcium transport via proton antiport, irreversible, periplasmatic | calcium(2+) [periplasm] + H+ [cytosol] → calcium(2+) [cytosol] + H+ [periplasm] | several | - | - | -
S-carboxy ibuprofen glucuronide diffusion extracellular to periplasm | S-carboxy ibuprofen glucuronide [extracellular space] ⇌ S-carboxy ibuprofen glucuronide [periplasm] | several | - | - | -
Glucuronate transport in via proton symport (in),S-carboxy ibuprofen glucuronide, periplasmatic | S-carboxy ibuprofen glucuronide [periplasm] + H+ [periplasm] → S-carboxy ibuprofen glucuronide [cytosol] + H+ [cytosol] | several | - | - | -
beta-glucuronidase reaction product export,S-carboxy ibuprofen, periplasmatic | S-carboxy ibuprofen [cytosol] → S-carboxy ibuprofen [periplasm] | several | - | - | -
S-carboxy ibuprofen diffusion extracellular to periplasm | S-carboxy ibuprofen [extracellular space] ⇌ S-carboxy ibuprofen [periplasm] | several | - | - | -
Cob(I)alamin diffusion extracellular to periplasm | Cob(I)alamin [extracellular space] ⇌ Cob(I)alamin [periplasm] | several | - | - | -
Cob(1)alamin transport via ABC system, periplasmatic | ATP [cytosol] + Cob(I)alamin [periplasm] + H2O [cytosol] → ADP [cytosol] + Cob(I)alamin [cytosol] + H+ [cytosol] + phosphate [cytosol] | several | 3.6.3.33 | - | -
Cobalamin secretion, periplasmatic | Cob(I)alamin [cytosol] → Cob(I)alamin [periplasm] | several | - | - | -
Cob(II)alamin diffusion extracellular to periplasm | Cob(II)alamin [extracellular space] ⇌ Cob(II)alamin [periplasm] | several | - | - | -
Cob(II)alamin transport via ABC system, periplasmatic | ATP [cytosol] + Cob(II)alamin [periplasm] + H2O [cytosol] → ADP [cytosol] + Cob(II)alamin [cytosol] + H+ [cytosol] + phosphate [cytosol] | several | - | - | -
Carbamazepine Glucuronide diffusion extracellular to periplasm | Carbamazepine Glucuronide [extracellular space] ⇌ Carbamazepine Glucuronide [periplasm] | several | - | - | -
Glucuronate transport in via proton symport Carbamazepine Glucuronide, periplasmatic | Carbamazepine Glucuronide [periplasm] + H+ [periplasm] → Carbamazepine Glucuronide [cytosol] + H+ [cytosol] | several | - | - | -
beta-glucuronidase reaction product export Carbamazepine, periplasmatic | Carbamazepine [cytosol] → Carbamazepine [periplasm] | several | - | - | -
Carbamazepine diffusion extracellular to periplasm | Carbamazepine [extracellular space] ⇌ Carbamazepine [periplasm] | several | - | - | -
cadmium transport out via ABC system, periplasmatic | ATP [cytosol] + Cadmium [cytosol] + H2O [cytosol] → ADP [cytosol] + Cadmium [periplasm] + H+ [cytosol] + phosphate [cytosol] | several | - | - | -
Cadmium diffusion extracellular to periplasm | Cadmium [extracellular space] ⇌ Cadmium [periplasm] | several | - | - | -
CD6168 Glucuronide diffusion extracellular to periplasm | CD6168 Glucuronide [extracellular space] ⇌ CD6168 Glucuronide [periplasm] | several | - | - | -
Glucuronate transport in via proton symport CD6168 Glucuronide, periplasmatic | CD6168 Glucuronide [periplasm] + H+ [periplasm] → CD6168 Glucuronide [cytosol] + H+ [cytosol] | several | - | - | -
beta-glucuronidase reaction product export CD6168, periplasmatic | CD6168 [cytosol] → CD6168 [periplasm] | several | - | - | -
CD6168 diffusion extracellular to periplasm | CD6168 [extracellular space] ⇌ CD6168 [periplasm] | several | - | - | -
cellobiose diffusion extracellular to periplasm | cellobiose [extracellular space] ⇌ cellobiose [periplasm] | several | - | - | -
cellobiose transport via PEPPyr PTS, periplasmatic | cellobiose [periplasm] + Phosphoenolpyruvate [cytosol] → 6-Phospho-beta-D-glucosyl-(1,4)-D-glucose [cytosol] + Pyruvate [cytosol] | several | - | - | -
L-cysteinylglycine diffusion extracellular to periplasm | L-cysteinylglycine [extracellular space] ⇌ L-cysteinylglycine [periplasm] | several | - | - | -
L-cysteinylglycine transport via ABC system, periplasmatic | ATP [cytosol] + L-cysteinylglycine [periplasm] + H2O [cytosol] → ADP [cytosol] + L-cysteinylglycine [cytosol] + H+ [cytosol] + phosphate [cytosol] | several | - | - | -
Chloramphenicol 3-Glucuronide diffusion extracellular to periplasm | Chloramphenicol 3-Glucuronide [extracellular space] ⇌ Chloramphenicol 3-Glucuronide [periplasm] | several | - | - | -
Glucuronate transport in via proton symport Chloramphenicol 3-Glucuronide, periplasmatic | Chloramphenicol 3-Glucuronide [periplasm] + H+ [periplasm] → Chloramphenicol 3-Glucuronide [cytosol] + H+ [cytosol] | several | - | - | -
beta-glucuronidase reaction product export Chloramphenicol, periplasmatic | Chloramphenicol [cytosol] → Chloramphenicol [periplasm] | several | - | - | -
Chloramphenicol diffusion extracellular to periplasm | Chloramphenicol [extracellular space] ⇌ Chloramphenicol [periplasm] | several | - | - | -
Cholate diffusion extracellular to periplasm | Cholate [extracellular space] ⇌ Cholate [periplasm] | several | - | - | -
Bile acid transport, cholate, periplasmatic | Cholate [periplasm] + H+ [periplasm] ⇌ Cholate [cytosol] + H+ [cytosol] | several | - | - | -
Choline diffusion extracellular to periplasm | Choline [extracellular space] ⇌ Choline [periplasm] | several | - | - | -
choline transport via proton symport, reversible, periplasmatic | Choline [periplasm] + H+ [periplasm] ⇌ Choline [cytosol] + H+ [cytosol] | several | - | - | -
Citrate diffusion extracellular to periplasm | Citrate [extracellular space] ⇌ Citrate [periplasm] | several | - | - | -
Citrate transport via succinate antiport, periplasmatic | Citrate [periplasm] + Succinate [cytosol] ⇌ Citrate [cytosol] + Succinate [periplasm] | several | - | - | -
succinate transport via proton symport (2 H), periplasmatic | 2 H+ [periplasm] + Succinate [periplasm] → 2 H+ [cytosol] + Succinate [cytosol] | several | - | - | -
Succinate transport via diffusion, periplasmatic | Succinate [cytosol] ⇌ Succinate [periplasm] | several | - | - | -
Succintate transport via proton symport (3 H), periplasmatic | 3 H+ [periplasm] + Succinate [periplasm] → 3 H+ [cytosol] + Succinate [cytosol] | several | - | - | -
Succinate diffusion extracellular to periplasm | Succinate [extracellular space] ⇌ Succinate [periplasm] | several | - | - | -
Carboxycelecoxib Glucuronide diffusion extracellular to periplasm | Carboxycelecoxib Glucuronide [extracellular space] ⇌ Carboxycelecoxib Glucuronide [periplasm] | several | - | - | -
Glucuronate transport in via proton symport Carboxycelecoxib Glucuronide, periplasmatic | Carboxycelecoxib Glucuronide [periplasm] + H+ [periplasm] → Carboxycelecoxib Glucuronide [cytosol] + H+ [cytosol] | several | - | - | -
beta-glucuronidase reaction product export Carboxycelecoxib, periplasmatic | Carboxycelecoxib [cytosol] → Carboxycelecoxib [periplasm] | several | - | - | -
Carboxycelecoxib diffusion extracellular to periplasm | Carboxycelecoxib [extracellular space] ⇌ Carboxycelecoxib [periplasm] | several | - | - | -
Celecoxib Glucuronide diffusion extracellular to periplasm | Celecoxib Glucuronide [extracellular space] ⇌ Celecoxib Glucuronide [periplasm] | several | - | - | -
Glucuronate transport in via proton symport Celecoxib Glucuronide, periplasmatic | Celecoxib Glucuronide [periplasm] + H+ [periplasm] → Celecoxib Glucuronide [cytosol] + H+ [cytosol] | several | - | - | -
beta-glucuronidase reaction product export Celecoxib, periplasmatic | Celecoxib [cytosol] → Celecoxib [periplasm] | several | - | - | -
Celecoxib diffusion extracellular to periplasm | Celecoxib [extracellular space] ⇌ Celecoxib [periplasm] | several | - | - | -
beta-glucuronidase reaction product export Clopidogrel Carboxylic Acid, periplasmatic | Clopidogrel Carboxylic Acid [cytosol] → Clopidogrel Carboxylic Acid [periplasm] | several | - | - | -
Clopidogrel Carboxylic Acid diffusion extracellular to periplasm | Clopidogrel Carboxylic Acid [extracellular space] ⇌ Clopidogrel Carboxylic Acid [periplasm] | several | - | - | -
Clopidogrel Acyl-Beta-D-Glucuronide diffusion extracellular to periplasm | Clopidogrel Acyl-Beta-D-Glucuronide [extracellular space] ⇌ Clopidogrel Acyl-Beta-D-Glucuronide [periplasm] | several | - | - | -
Glucuronate transport in via proton symport Clopidogrel Acyl-Beta-D-Glucuronide, periplasmatic | Clopidogrel Acyl-Beta-D-Glucuronide [periplasm] + H+ [periplasm] → Clopidogrel Acyl-Beta-D-Glucuronide [cytosol] + H+ [cytosol] | several | - | - | -
Chloride diffusion extracellular to periplasm | Chloride [extracellular space] ⇌ Chloride [periplasm] | several | - | - | -
Major Facilitator(MFS) TCDB:2.A.1.14.6, periplasmatic | Chloride [periplasm] ⇌ Chloride [cytosol] | several | - | - | -
carbon dioxide diffusion extracellular to periplasm | CO2 [extracellular space] ⇌ CO2 [periplasm] | several | - | - | -
CO2 Transporter via Diffusion, periplasmatic | CO2 [periplasm] ⇌ CO2 [cytosol] | several | - | - | -
Co2+ diffusion extracellular to periplasm | Co2+ [extracellular space] ⇌ Co2+ [periplasm] | several | - | - | -
cobalt transport in/out via permease (no H+), periplasmatic | Co2+ [cytosol] ⇌ Co2+ [periplasm] | several | - | - | -
L-Carnitine diffusion extracellular to periplasm | L-Carnitine [extracellular space] ⇌ L-Carnitine [periplasm] | several | - | - | -
Carnitine/butyrobetaine antiporter, periplasmatic | L-Carnitine [periplasm] + gamma-butyrobetaine [cytosol] ⇌ L-Carnitine [cytosol] + gamma-butyrobetaine [periplasm] | several | - | - | -
gamma-butyrobetaine diffusion extracellular to periplasm | gamma-butyrobetaine [extracellular space] ⇌ gamma-butyrobetaine [periplasm] | several | - | - | -
beta-glucuronidase reaction product export cerivastatin-M1, periplasmatic | cerivastatin-M1 [cytosol] → cerivastatin-M1 [periplasm] | several | - | - | -
cerivastatin-M1 diffusion extracellular to periplasm | cerivastatin-M1 [extracellular space] ⇌ cerivastatin-M1 [periplasm] | several | - | - | -
beta-glucuronidase reaction product export cerivastatin-M23, periplasmatic | cerivastatin-M23 [cytosol] → cerivastatin-M23 [periplasm] | several | - | - | -
cerivastatin-M23 diffusion extracellular to periplasm | cerivastatin-M23 [extracellular space] ⇌ cerivastatin-M23 [periplasm] | several | - | - | -

Subsystem: Transport, periplasmatic